Glycerophospholipid metabolism in Acinetobacter beijerinckii CIP 110307
Subsystem of 1217648.3 (emmamglass/ProbioticsAndWomensHealth), a genome-scale metabolic model of Acinetobacter beijerinckii CIP 110307. It holds 22 reactions and 22 genes.
The model file names no subsystems; reactions are grouped by the subsystem or pathway that their identifiers have in BiGG, VMH, KEGG or MetaCyc, so a group may be only a fragment of its pathway.
The model names genes by KEGG entries, such as ajn:BVL33_09290. These are probably homologs, not this organism's own genes.

1. CTP:phosphatidate cytidyltransferase (rxn06043_c), EC 2.7.7.41
   1,2-diacyl-sn-glycerol 3-phosphate + CTP <-> CDP-diacylglycerol + PPi  (cytosol)
   Genes: ajn:BVL33_09290

2. CDPdiacylglycerol:sn-glycerol-3-phosphate 3-phosphatidyltransferase (rxn06045_c), EC 2.7.8.5
   Glycerol-3-phosphate + CDP-diacylglycerol <-> Phosphatidylglycerophosphate + CMP + H+  (cytosol)
   Genes: ajn:BVL33_15850

3. Phosphatidylglycerophosphate phosphohydrolase (rxn06080_c), EC 3.1.3.27
   H2O + Phosphatidylglycerophosphate <-> Phosphate + Phosphatidylglycerol  (cytosol)
   Genes: ads:FPL17_14735 or vvl:VV93_v1c31020

4. cardiolipin synthase (rxn07267_c), EC 2.7.8.-
   2 Phosphatidylglycerol <-> Glycerol + Cardiolipin  (cytosol)
   Genes: emg:BBD33_14660 or bon:A361_12315 or nko:Niako_3669 or xph:XppCFBP6546_13635

5. Phosphatidylglycerol cholinephosphohydrolase (rxn06079_c), EC 3.1.4.3
   Phosphatidylglycerol + H2O <-> H+ + Glycerol-3-phosphate + 1,2-Diacyl-sn-glycerol  (cytosol)
   Genes: ads:FPL17_14015

6. RXN-6841 (rxn28327_c), EC 1.1.5.3, 1.1.99.5
   FAD + Glycerol-3-phosphate <-> Glycerone-phosphate + FADH2  (cytosol)
   Genes: ads:FPL17_00410

7. 1.1.1.8-RXN (rxn37873_c), EC 1.1.1.94
   NAD + Glycerol-3-phosphate <-> NADH + H+ + Glycerone-phosphate  (cytosol)
   Genes: ajn:BVL33_11630

8. Glycerol-3-Phosphate Dehydrogenase (Nad(P)+)-(Nadp) (rxn31786_c), EC 1.1.1.94
   NADP + Glycerol-3-phosphate <-> NADPH + H+ + Glycerone-phosphate  (cytosol)
   Genes: ajn:BVL33_11630

9. Phosphatidylethanolamine Ethanolaminephosphohydrolase (rxn06087_c), EC 3.1.4.3
   H2O + Phosphatidylethanolamine <-> Phosphoethanolamine + H+ + 1,2-Diacyl-sn-glycerol  (cytosol)
   Genes: ads:FPL17_14015

10. Phosphatidylcholine 2-acylhydrolase (rxn15169_c), EC 3.1.1.4
   Lecithin + H2O <-> H+ + 2-Lysolecithin + Fatty acid  (cytosol)
   Genes: ajn:BVL33_10250 or marj:MARI_12610

11. 2-Lysophosphatidylcholine Acylhydrolase (rxn15666_c), EC 3.1.1.5
   2-Lysolecithin + H2O <-> Carboxylic acid + H+ + Glycerophosphocholine  (cytosol)
   Genes: dal:Dalk_2094

12. L-2-Lysophosphatidylethanolamine aldehydohydrolase (rxn02450_c), EC 3.1.1.5
   L-1-Lysophosphatidylethanolamine + H2O <-> Carboxylic acid + H+ + Glycerophosphoethanolamine  (cytosol)
   Genes: dal:Dalk_2094

13. 1-Acyl-sn-glycero-3-phosphoethanolamine aldehydohydrolase (rxn06375_c), EC 3.1.1.5
   L-2-Lysophosphatidylethanolamine + H2O <-> Carboxylic acid + H+ + Glycerophosphoethanolamine  (cytosol)
   Genes: dal:Dalk_2094

14. Phosphatidylserine 1-acylhydrolase (rxn06562_c), EC 3.1.1.32
   ps_BS + H2O <-> 2-Acyl-sn-glycero-3-phosphoserine + Carboxylic acid + H+  (cytosol)
   Genes: ajn:BVL33_10250

15. Phosphatidylethanolamine 2-acylhydrolase (rxn06088_c), EC 3.1.1.4
   Phosphatidylethanolamine + H2O <-> L-2-Lysophosphatidylethanolamine + Carboxylic acid + H+  (cytosol)
   Genes: ajn:BVL33_10250 or marj:MARI_12610

16. Phosphatidylethanolamine 1-acylhydrolase (rxn06089_c), EC 3.1.1.32
   H2O + Phosphatidylethanolamine <-> Carboxylic acid + H+ + L-1-Lysophosphatidylethanolamine  (cytosol)
   Genes: ajn:BVL33_10250

17. Glycerophosphodiester phosphodiesterase (Glycerophosphoethanolamine) (rxn29959_c), EC 3.1.4.2, 3.1.4.46
   Glycerophosphoethanolamine + H2O -> Glycerol-3-phosphate + Aminoethanol + H+  (cytosol)
   Genes: cez:CBP52_01265 or ads:FPL17_00135 or ads:FPL17_17765

18. Ethanolamine Ammonia-Lyase (Acetaldehyde-Forming) (rxn00539_c), EC 4.3.1.7
   Aminoethanol -> NH3 + Acetaldehyde  (cytosol)
   Genes: aby:ABAYE1457 or acw:A0J50_06620

19. Sn-Glycero-3-Phosphocholine Glycerophosphohydrolase (rxn33398_c), EC 3.1.4.2, 3.1.4.46
   Glycerophosphocholine + H2O -> Choline + H+ + Glycerol-3-phosphate  (cytosol)
   Genes: cez:CBP52_01265 or ads:FPL17_00135 or ads:FPL17_17765

20. 2-Acyl-sn-glycero-3-phosphocholine acylhydrolase (rxn15365_c), EC 3.1.1.5
   3-Lysolecithin + H2O <-> H+ + Glycerophosphocholine + Fatty acid  (cytosol)
   Genes: dal:Dalk_2094

21. Phosphatidylcholine 1-acylhydrolase (rxn15170_c), EC 3.1.1.32
   H2O + Lecithin <-> H+ + 3-Lysolecithin + Fatty acid  (cytosol)
   Genes: ajn:BVL33_10250

22. Phsophatidyl-L-serine carboxy-lyase (rxn06090_c), EC 4.1.1.65
   H+ + ps_BS <-> CO2 + Phosphatidylethanolamine  (cytosol)
   Genes: lwl:FHG68_12300 or lbi:LEPBI_I2554 or ajn:BVL33_01825